methyl ketone biosynthesis (engineered) in Serinicoccus marinus
Subsystem of Serinicoccus-marinus (paromita98/RECONSTRUCTION-OF-GENOME-SCALE-METABOLIC-MODEL), a genome-scale metabolic model of Serinicoccus marinus. It holds 46 reactions and 5 genes.

- NAD + (S)-3-Hydroxybutyryl-CoA ⇌ H+ + NADH + Acetoacetyl-CoA in the cytosol. (S)-3-Hydroxybutanoyl-CoA:NAD+ oxidoreductase (EC 1.1.1.35), encoded by NZ_CP043808_1_235633_234791 or NZ_CP043808_1_659720_661366.
- 3-Hydroxypropanoyl-CoA ⇌ H2O + Acrylyl-CoA in the cytosol. 3-Hydroxypropionyl-CoA hydro-lyase (EC 4.2.1.17), no gene assigned.
- 3-Hydroxyisovaleryl-CoA ⇌ H2O + H+ + Dimethylacryloyl-CoA in the cytosol. 3-Hydroxyisopentyl-CoA hydro-lyase (EC 4.2.1.17), no gene assigned.
- (S)-3-Hydroxydodecanoyl-CoA ⇌ H2O + (2E)-Dodecenoyl-CoA in the cytosol. (S)-3-Hydroxydodecanoyl-CoA hydro-lyase (EC 4.2.1.17), no gene assigned.
- 2-methyl-3-hydroxy-butyryl-CoA ⇌ H2O + Tiglyl-CoA in the cytosol. (2S,3S)-3-Hydroxy-2-methylbutanoyl-CoA hydro-liase (EC 4.2.1.17), no gene assigned.
- H2O + H+ + Tiglyl-CoA ⇌ 3-Hydroxy-2-methyl-butyryl-CoA in the cytosol. Enoyl-CoA-hydratase-1 (EC 4.2.1.17), no gene assigned.
- H2O + Methacrylyl-CoA ⇌ (S)-3-Hydroxyisobutyryl-CoA in the cytosol. (S)-3-Hydroxyisobutyryl-CoA hydro-lyase (EC 4.2.1.17), no gene assigned.
- NAD + (S)-3-Hydroxyhexadecanoyl-CoA ⇌ H+ + NADH + 3-Oxopalmitoyl-CoA in the cytosol. (S)-3-Hydroxyhexadecanoyl-CoA:NAD+ oxidoreductase (EC 1.1.1.211), encoded by NZ_CP043808_1_235633_234791 or NZ_CP043808_1_659720_661366.
- (S)-3-Hydroxyhexadecanoyl-CoA ⇌ H2O + (2E)-Hexadecenoyl-CoA in the cytosol. (S)-3-Hydroxyhexadecanoyl-CoA hydro-lyase (EC 4.2.1.17), no gene assigned.
- NAD + (S)-3-Hydroxydodecanoyl-CoA ⇌ H+ + NADH + 3-Oxododecanoyl-CoA in the cytosol. (S)-3-Hydroxydodecanoyl-CoA:NAD+ oxidoreductase (EC 1.1.1.211), encoded by NZ_CP043808_1_235633_234791 or NZ_CP043808_1_659720_661366.
- NAD + (S)-Hydroxydecanoyl-CoA ⇌ H+ + NADH + 3-Oxodecanoyl-CoA in the cytosol. (S)-Hydroxydecanoyl-CoA:NAD+ oxidoreductase (EC 1.1.1.211), encoded by NZ_CP043808_1_235633_234791 or NZ_CP043808_1_659720_661366.
- (S)-Hydroxydecanoyl-CoA ⇌ H2O + (2E)-Decenoyl-CoA in the cytosol. (S)-Hydroxydecanoyl-CoA hydro-lyase (EC 4.2.1.17), no gene assigned.
- NAD + (S)-Hydroxyoctanoyl-CoA ⇌ H+ + NADH + 3-Oxooctanoyl-CoA in the cytosol. (S)-Hydroxyoctanoyl-CoA:NAD+ oxidoreductase (EC 1.1.1.211), encoded by NZ_CP043808_1_235633_234791 or NZ_CP043808_1_659720_661366.
- (S)-Hydroxyoctanoyl-CoA ⇌ H2O + (2E)-Octenoyl-CoA in the cytosol. (S)-Hydroxyoctanoyl-CoA hydro-lyase (EC 4.2.1.17), no gene assigned.
- NAD + (S)-Hydroxyhexanoyl-CoA ⇌ H+ + NADH + 3-Oxohexanoyl-CoA in the cytosol. (S)-Hydroxyhexanoyl-CoA:NAD+ oxidoreductase (EC 1.1.1.211), encoded by NZ_CP043808_1_235633_234791 or NZ_CP043808_1_659720_661366.
- (S)-Hydroxyhexanoyl-CoA ⇌ H2O + (2E)-Hexenoyl-CoA in the cytosol. (S)-Hydroxyhexanoyl-CoA hydro-lyase (EC 4.2.1.17), no gene assigned.
- NAD + 3alpha,7alpha,24-Trihydroxy-5beta-cholestanoyl-CoA ⇌ H+ + NADH + 3alpha,7alpha-Dihydroxy-5beta-24-oxocholestanoyl-CoA in the cytosol. 3alpha,7alpha,24-trihydroxy-5beta-cholestanoyl-CoA:NAD+ oxidoreductase (EC 1.1.1.35), encoded by NZ_CP043808_1_235633_234791 or NZ_CP043808_1_659720_661366.
- NAD + 3alpha,7alpha,12alpha,24-Tetrahydroxy-5beta-cholestanoyl-CoA ⇌ H+ + NADH + 3alpha,7alpha,12alpha-Trihydroxy-5beta-24-oxocholestanoyl-CoA in the cytosol. 3alpha,7alpha,12alpha,24-tetrahydroxy-5beta-cholestanoyl-CoA:NAD+ oxidoreductase (EC 1.1.1.35), encoded by NZ_CP043808_1_235633_234791 or NZ_CP043808_1_659720_661366.
- NAD + (24R,25R)-3alpha,7alpha,12alpha,24-Tetrahydroxy-5beta-cholestan-26- oyl-CoA ⇌ H+ + NADH + 3alpha,7alpha,12alpha-Trihydroxy-5beta-24-oxocholestanoyl-CoA in the cytosol. 3alpha,7alpha,12alpha,24-tetrahydroxy-5beta-cholestanoyl-CoA:NAD+ oxidoreductase (EC 1.1.1.35), encoded by NZ_CP043808_1_235633_234791 or NZ_CP043808_1_659720_661366.
- NAD + (Hydroxymethylphenyl)succinyl-CoA ⇌ H+ + NADH + Benzoylsuccinyl-CoA in the cytosol. (3S)-3-Hydroxyacyl-CoA:NAD+ oxidoreductase (EC 1.1.1.35), encoded by NZ_CP043808_1_235633_234791 or NZ_CP043808_1_659720_661366.
- H2O + cis-2-Methyl-5-isopropylhexa-2,5-dienoyl-CoA ⇌ 3-Hydroxy-2,6-dimethyl-5-methylene-heptanoyl-CoA in the cytosol. cis-2-Methyl-5-isopropylhexa-2,5-dienoyl-CoA hydro-lyase (EC 4.2.1.17), no gene assigned.
- H2O + trans-2-Methyl-5-isopropylhexa-2,5-dienoyl-CoA ⇌ 3-Hydroxy-2,6-dimethyl-5-methylene-heptanoyl-CoA in the cytosol. trans-2-Methyl-5-isopropylhexa-2,5-dienoyl-CoA hydro-lyase (EC 4.2.1.17), no gene assigned.
- H+ + NADH + 3-Oxoadipyl-CoA → NAD + (3S)-3-Hydroxyadipyl-CoA in the cytosol. (S)-3-hydroxyacyl-CoA:NAD+ oxidoreductase (EC 1.1.1.35), encoded by NZ_CP043808_1_235633_234791 or NZ_CP043808_1_659720_661366.
- H2O + 5-Carboxy-2-pentenoyl-CoA ⇌ H+ + (3S)-3-Hydroxyadipyl-CoA in the cytosol. (3S)-3-hydroxyacyl-CoA hydro-lyase (EC 4.2.1.17), no gene assigned.
- NAD + (S)-3-Hydroxyacyl-CoA ⇌ H+ + NADH + 3-Oxoacyl-CoA in the cytosol. (3S)-3-Hydroxyacyl-CoA:NAD+ oxidoreductase (EC 1.1.1.211), encoded by NZ_CP043808_1_235633_234791 or NZ_CP043808_1_659720_661366.
- (S)-3-Hydroxyacyl-CoA ⇌ H2O + trans-2-Enoyl-CoA in the cytosol. (3S)-3-Hydroxyacyl-CoA hydro-lyase (EC 4.2.1.17), no gene assigned.
- (R)-3-Hydroxyacyl-CoA ⇌ H2O + cis-2,3-Dehydroacyl-CoA in the cytosol. (3R)-3-Hydroxyacyl-CoA hydro-lyase (EC 4.2.1.17), no gene assigned.
- H+ + NADH + 3-Oxotetradecanoyl-CoA → NAD + (S)-3-Hydroxytetradecanoyl-CoA in the cytosol. (S)-3-Hydroxytetradecanoyl-CoA:NAD+ oxidoreductase (EC 1.1.1.211), encoded by NZ_CP043808_1_235633_234791 or NZ_CP043808_1_659720_661366.
- (S)-3-Hydroxytetradecanoyl-CoA ⇌ H2O + (2E)-Tetradecenoyl-CoA in the cytosol. (S)-3-Hydroxytetradecanoyl-CoA hydro-lyase (EC 4.2.1.17), no gene assigned.
- 3-Hydroxy-OPC8-CoA ⇌ H2O + trans-2-Enoyl-OPC8-CoA in the cytosol. rxn07679 (EC 4.2.1.17), no gene assigned.
- NAD + 3-Hydroxy-OPC8-CoA ⇌ H+ + NADH + 3-Oxo-OPC8-CoA in the cytosol. rxn07680 (EC 1.1.1.211), encoded by NZ_CP043808_1_235633_234791 or NZ_CP043808_1_659720_661366.
- 3-Hydroxy-OPC6-CoA ⇌ H2O + trans-2-Enoyl-OPC6-CoA in the cytosol. rxn07683 (EC 4.2.1.17), no gene assigned.
- NAD + 3-Hydroxy-OPC6-CoA ⇌ H+ + NADH + 3-Oxo-OPC6-CoA in the cytosol. rxn07684 (EC 1.1.1.211), encoded by NZ_CP043808_1_235633_234791 or NZ_CP043808_1_659720_661366.
- 3-Hydroxy-OPC4-CoA ⇌ H2O + trans-2-Enoyl-OPC4-CoA in the cytosol. rxn07687 (EC 4.2.1.17), no gene assigned.
- NAD + 3-Hydroxy-OPC4-CoA ⇌ H+ + NADH + 3-Oxo-OPC4-CoA in the cytosol. rxn07688 (EC 1.1.1.211), encoded by NZ_CP043808_1_235633_234791 or NZ_CP043808_1_659720_661366.
- H2O + (2E)-5-Methylhexa-2,4-dienoyl-CoA ⇌ 3-Hydroxy-5-methylhex-4-enoyl-CoA in the cytosol. 3-hydroxy-5-methylhex-4-enoyl-CoA hydro-lyase (EC 4.2.1.17), no gene assigned.
- NAD + 3-Hydroxy-5-methylhex-4-enoyl-CoA ⇌ H+ + NADH + 5-Methyl-3-oxo-4-hexenoyl-CoA in the cytosol. 3-hydroxy-5-methylhex-4-enoyl-CoA:NAD+ oxidoreductase (EC 1.1.1.35), encoded by NZ_CP043808_1_235633_234791 or NZ_CP043808_1_659720_661366.
- (S)-3-Hydroxyoctadecanoyl-CoA ⇌ H2O + (2E)-Octadecenoyl-CoA in the cytosol. 3-hydroxyacyl-CoA dehydratase (3-hydroxyoctadecanoyl-CoA) (EC 4.2.1.17), no gene assigned.
- NAD + (S)-3-Hydroxyoctadecanoyl-CoA → H+ + NADH + 3-Oxostearoyl-CoA in the cytosol. 3-hydroxyacyl-CoA dehydrogenase (3-oxooctadecanoyl-CoA) (EC 1.1.1.35), encoded by NZ_CP043808_1_235633_234791 or NZ_CP043808_1_659720_661366.
- H+ + O2 + strcoa → H2O2 + (2E)-Octadecenoyl-CoA in the cytosol. acyl-CoA oxidase (octadecanoyl-CoA), peroxisomal (EC 1.3.3.6), encoded by NZ_CP043808_1_1190269_1189148 or NZ_CP043808_1_2552489_2554324 or NZ_CP043808_1_3218600_3217449.
- O2 + Palmitoyl-CoA → H2O2 + (2E)-Hexadecenoyl-CoA in the cytosol. acyl-CoA oxidase (hexadecanoyl-CoA), peroxisomal (EC 1.3.3.6), encoded by NZ_CP043808_1_1190269_1189148 or NZ_CP043808_1_2552489_2554324 or NZ_CP043808_1_3218600_3217449.
- O2 + Myristoyl-CoA → H2O2 + (2E)-Tetradecenoyl-CoA in the cytosol. acyl-CoA oxidase (EC 1.3.3.6), encoded by NZ_CP043808_1_1190269_1189148 or NZ_CP043808_1_2552489_2554324 or NZ_CP043808_1_3218600_3217449.
- O2 + Lauroyl-CoA → H2O2 + (2E)-Dodecenoyl-CoA in the cytosol. acyl-CoA oxidase (dodecanoyl-CoA), peroxisomal (EC 1.3.3.6), encoded by NZ_CP043808_1_1190269_1189148 or NZ_CP043808_1_2552489_2554324 or NZ_CP043808_1_3218600_3217449.
- O2 + Decanoyl-CoA → H2O2 + (2E)-Decenoyl-CoA in the cytosol. acyl-CoA oxidase (decanoyl-CoA), peroxisomal (EC 1.3.3.6), encoded by NZ_CP043808_1_1190269_1189148 or NZ_CP043808_1_2552489_2554324 or NZ_CP043808_1_3218600_3217449.
- H2O + H+ + Methacrylyl-CoA ⇌ 3-Hydroxyisobutyryl-CoA in the cytosol. Enoyl-CoA hydratase (EC 4.2.1.17), no gene assigned.
- NAD + (2R)-3-hydroxy-2-methylpropanoate ⇌ H+ + NADH + (2S)-2-methyl-3-oxopropanoate in the cytosol. 3-Hydroxy-2-methylpropanoate:NAD+ oxidoreductase (EC 1.1.1.35), encoded by NZ_CP043808_1_235633_234791 or NZ_CP043808_1_659720_661366.